lipid IVA biosynthesis (generic) in an organism or community that the file does not name
Subsystem of bin_145 (David-Lee86/min-com-choc), a genome-scale metabolic model of an organism or community that the file does not name. It holds 6 reactions and 6 genes.

reaction | equation | compartment | EC | gene rule | PMID
RXN-22480 | UDP-N-acetyl-α-D-glucosamine + a (3R)-3-hydroxyacyl-[acyl-carrier protein] → UDP-3-O-[(3R)-3-hydroxyacyl]-N-acetyl-α-D-glucosamine + a soluble [acyl-carrier protein] | cytosol | - | bin_145_contig4_14505_15293_+ | -
RXN-22481 | UDP-3-O-[(3R)-3-hydroxyacyl]-N-acetyl-α-D-glucosamine + H2O → UDP-3-O-[(3R)-3-hydroxyacyl]-α-D-glucosamine + acetate | cytosol | - | bin_145_contig25_63588_64505_- | -
RXN-22482 | a (3R)-3-hydroxyacyl-[acyl-carrier protein] + UDP-3-O-[(3R)-3-hydroxyacyl]-α-D-glucosamine → UDP-2-N,3-O-bis[(3R)-3-hydroxyacyl]-α-D-glucosamine + a soluble [acyl-carrier protein] + H+ | cytosol | - | bin_145_contig4_12857_13882_+ | -
RXN-22483 | UDP-2-N,3-O-bis[(3R)-3-hydroxyacyl]-α-D-glucosamine + H2O → a lipid X + UMP + 2 H+ | cytosol | - | bin_145_contig28_3295_4011_+ | -
RXN-22484 | a lipid X + UDP-2-N,3-O-bis[(3R)-3-hydroxyacyl]-α-D-glucosamine → a lipid A disaccharide + UDP + H+ | cytosol | - | (bin_145_contig4_15297_15596_+) or (bin_145_contig4_15691_16443_+) | -
RXN-22485 | a lipid A disaccharide + ATP → a lipid IVA + ADP + H+ | cytosol | - | - | -